SRR9275334.asm1 (Gibbons-Lab/2021_microbiome_course_data): Nucleotide Salvage Pathway
Organism: an organism or community that the file does not name
82 reactions and 45 genes.
The model file names no subsystems; reactions are grouped by the subsystem or pathway that their identifiers have in BiGG, VMH, KEGG or MetaCyc, so a group may be only a fragment of its pathway.

- Adenine + H2O + H+ -> Hypoxanthine + Ammonium in the cytosol. Adenine deaminase (EC 3.5.4.2), encoded by k141_28_97. Rhea 23688, 23689; KEGG R01244; MetaNetX MNXR95443.
- Hypoxanthine + 5-Phospho-alpha-D-ribose 1-diphosphate -> IMP + Diphosphate in the cytosol. Hypoxanthine phosphoribosyltransferase (Hypoxanthine) (EC 2.4.2.8), encoded by k141_23_51. Rhea 17973, 17974; KEGG R01132; MetaNetX MNXR100752.
- Inosine + Phosphate <-> Hypoxanthine + Alpha-D-Ribose 1-phosphate in the cytosol. Purine-nucleoside phosphorylase (Inosine) (EC 2.4.2.1, 2.4.2.15), no gene assigned. Rhea 27646, 27647; KEGG R01863; MetaNetX MNXR103347.
- Deoxyinosine + Phosphate <-> 2-Deoxy-D-ribose 1-phosphate + Hypoxanthine in the cytosol. Purine-nucleoside phosphorylase (Deoxyinosine) (EC 2.4.2.1, 2.4.2.4), no gene assigned. Rhea 27750, 27751; KEGG R02748; MetaNetX MNXR103348.
- Phosphate + Thymidine <-> 2-Deoxy-D-ribose 1-phosphate + Thymine in the cytosol. Thymidine phosphorylase (EC 2.4.2.2, 2.4.2.4), no gene assigned. Rhea 16037, 16038; KEGG R01570; MetaNetX MNXR104887.
- AMP + ATP <-> 2 ADP in the cytosol. Adenylate kinase (EC 2.7.4.3), encoded by k141_47_27. Rhea 12973, 12974; KEGG R00127; MetaNetX MNXR95450.
- AMP + GTP <-> ADP + GDP in the cytosol. Adentylate kinase (GTP) (EC 2.7.4.10, 2.7.4.4), encoded by k141_47_27. Rhea 29863, 29864; MetaNetX MNXR95452.
- ATP -> CAMP + Diphosphate in the cytosol. Adenylate cyclase (EC 4.6.1.1), encoded by k141_39_29. Rhea 15389, 15390; KEGG R00089; MetaNetX MNXR95444.
- CAMP + H2O -> AMP + H+ in the cytosol. 3',5'-cyclic-nucleotide phosphodiesterase (EC 3.1.4.17, 3.1.4.53), no gene assigned. Rhea 25277, 25278; KEGG R00191; MetaNetX MNXR95886.
- Adenosine + ATP -> ADP + AMP + H+ in the cytosol. Adenosine kinase (EC 2.7.1.20, 2.7.1.74), encoded by k141_47_27. Rhea 20824, 20825; KEGG R00185; MetaNetX MNXR95456.
- ADPribose + H2O -> AMP + 2 H+ + Alpha-D-Ribose 5-phosphate in the cytosol. ADPribose diphosphatase (EC 3.6.1.13), encoded by k141_29_26 or k141_29_30. MetaNetX MNXR95480.
- Adenine + 5-Phospho-alpha-D-ribose 1-diphosphate -> AMP + Diphosphate in the cytosol. Adenine phosphoribosyltransferase (EC 2.4.2.7, 2.4.2.8), encoded by k141_23_51 or k141_27_61. Rhea 16609, 16610; KEGG R00190; MetaNetX MNXR95482.
- 2 ATP + H+ -> P1,P4-Bis(5'-adenosyl) tetraphosphate + Diphosphate in the cytosol. Ap4A synthetase (EC 2.7.7), encoded by k141_3_5. Rhea 34935, 34936; MetaNetX MNXR95858.
- P1,P4-Bis(5'-adenosyl) tetraphosphate + H2O -> 2 ADP + 2 H+ in the cytosol. Ap4A hydrolase (EC 3.6.1.41), no gene assigned. Rhea 24252, 24253; KEGG R00125; MetaNetX MNXR95856.
- ATP + H2O + H+ -> ITP + Ammonium in the cytosol. ATP amine hydrolysis (spontaneous) (EC 3.5.4.17, 3.5.4.18), spontaneous (no gene). Rhea 13037, 13038; KEGG R00088; MetaNetX MNXR96130.
- AMP + ITP <-> ADP + IDP in the cytosol. Adentylate kinase (ITP), encoded by k141_47_27. Rhea 29867, 29868; MetaNetX MNXR95453.
- H2O + ITP -> H+ + IMP + Diphosphate in the cytosol. Nucleoside triphosphate pyrophosphorylase (itp) (EC 3.6.1.-, 3.6.1.8, 3.6.1.9), encoded by k141_19_36 or k141_39_84. Rhea 29399, 29400; KEGG R00720; MetaNetX MNXR102056.
- Cytosine + H2O + H+ -> Ammonium + Uracil in the cytosol. Cytosine deaminase (EC 3.5.4.1), encoded by k141_37_6 or k141_41_92. Rhea 20605, 20606; KEGG R00974; MetaNetX MNXR96927.
- 5,6-dihydrouracil + Nicotinamide adenine dinucleotide <-> H+ + Nicotinamide adenine dinucleotide - reduced + Uracil in the cytosol. Dihydrouracil dehydrogenase (NAD) (EC 1.3.1.1), encoded by k141_44_108. Rhea 20189, 20190; KEGG R00977; MetaNetX MNXR97816.
- 5-Phospho-alpha-D-ribose 1-diphosphate + Uracil -> Diphosphate + UMP in the cytosol. Uracil phosphoribosyltransferase (EC 2.4.2.9), encoded by k141_49_35. Rhea 13017, 13018; KEGG R00966; MetaNetX MNXR105142.
- ATP + UMP <-> ADP + UDP in the cytosol. UMP kinase (EC 2.7.4.14, 2.7.4.22, 2.7.4.4), encoded by k141_27_109 or k141_27_53 or (k141_27_109 and k141_27_53). Rhea 24400, 24401; KEGG R00158; MetaNetX MNXR105118.
- ATP + CMP <-> ADP + CDP in the cytosol. Cytidylate kinase (CMP) (EC 2.7.4.14, 2.7.4.25), encoded by k141_27_53. Rhea 11600, 11601; KEGG R00512; MetaNetX MNXR97047.
- ATP + CDP <-> ADP + CTP in the cytosol. Nucleoside-diphosphate kinase (ATP:CDP) (EC 2.7.4.6), encoded by k141_47_27. Rhea 25237, 25238; KEGG R00570; MetaNetX MNXR101936.
- CTP + H2O -> CDP + H+ + Phosphate in the cytosol. Nucleoside-triphosphatase (CTP) (EC 3.6.1.15, 3.6.1.5), encoded by k141_19_37. Rhea 29387, 29388; KEGG R00569; MetaNetX MNXR102045.
- CDP + H+ + Phosphoenolpyruvate -> CTP + Pyruvate in the cytosol. Pyruvate kinase(4) (EC 2.7.1.40), encoded by k141_29_31. KEGG R00572; MetaNetX MNXR103373.
- CTP + H2O -> CMP + H+ + Diphosphate in the cytosol. Nucleoside triphosphate pyrophosphorylase (ctp) (EC 3.6.1.65, 3.6.1.8, 3.6.1.9), encoded by k141_28_92 or k141_44_122. Rhea 27762, 27763; KEGG R00515; MetaNetX MNXR102053.
- CTP + Reduced thioredoxin -> DCTP + H2O + Oxidized thioredoxin in the cytosol. Ribonucleoside triphosphate reductase  CTP (EC 1.17.4.2), encoded by k141_18_45 or k141_41_25 or (k141_41_25 and k141_41_26). KEGG R02022; MetaNetX MNXR104076.
- DCTP + H2O + H+ -> DUTP + Ammonium in the cytosol. DCTP deaminase (EC 3.5.4.13), encoded by k141_37_2. Rhea 22680, 22681; KEGG R02325; MetaNetX MNXR97201.
- DUTP + H2O -> DUMP + H+ + Diphosphate in the cytosol. DUTP diphosphatase (EC 3.6.1.-, 3.6.1.23, 3.6.1.9), encoded by k141_19_36 or k141_28_3 or k141_39_84. Rhea 10248, 10249; KEGG R02100; MetaNetX MNXR97822.
- DUMP + 5,10-Methylenetetrahydrofolate -> 7,8-Dihydrofolate + DTMP in the cytosol. Thymidylate synthase (EC 2.1.1.45), encoded by k141_3_17. Rhea 12104, 12105; KEGG R02101; MetaNetX MNXR104889.
- ATP + DTMP <-> ADP + DTDP in the cytosol. DTMP kinase (EC 2.7.4.12, 2.7.4.13, 2.7.4.9), encoded by k141_44_48. Rhea 13517, 13518; KEGG R02094; MetaNetX MNXR97804.
- ATP + DTDP <-> ADP + DTTP in the cytosol. Nucleoside-diphosphate kinase (ATP:dTDP) (EC 2.7.4.6), encoded by k141_47_27. Rhea 27682, 27683; KEGG R02093; MetaNetX MNXR101937.
- ATP + DUMP <-> ADP + DUDP in the cytosol. Uridylate kinase (dUMP) (EC 2.7.4.13, 2.7.4.4, 2.7.4.9), encoded by k141_27_109 or k141_27_53 or k141_44_48. Rhea 30655, 30656; KEGG R02098; MetaNetX MNXR105160.
- ATP + DUDP <-> ADP + DUTP in the cytosol. Nucleoside-diphosphate kinase (ATP:dUDP) (EC 2.7.4.6), encoded by k141_47_27. Rhea 28582, 28583; KEGG R02331; MetaNetX MNXR101938.
- ATP + DCDP <-> ADP + DCTP in the cytosol. Nucleoside-diphosphate kinase (ATP:dCDP) (EC 2.7.4.6), encoded by k141_47_27. Rhea 27678, 27679; KEGG R02326; MetaNetX MNXR101939.
- DCTP + H2O -> DCMP + H+ + Diphosphate in the cytosol. Nucleoside triphosphate pyrophosphorylase (dctp) (EC 3.6.1.12, 3.6.1.65, 3.6.1.9), encoded by k141_28_92 or k141_44_122. Rhea 22636, 22637; KEGG R01668; MetaNetX MNXR97203.
- ATP + DCMP <-> ADP + DCDP in the cytosol. Cytidylate kinase (dCMP) (EC 2.7.4.13, 2.7.4.14, 2.7.4.25), encoded by k141_27_53. Rhea 25094, 25095; KEGG R01665; MetaNetX MNXR97053.
- CTP + Flavodoxin (reduced) - obsolete -> DCTP + Flavodoxin (oxidized) - obsolete + H2O in the cytosol. Ribonucleoside-triphosphate reductase (CTP) (flavodoxin), encoded by k141_41_25 or (k141_41_25 and k141_41_26). MetaNetX MNXR104077.
- CDP + Reduced thioredoxin -> DCDP + H2O + Oxidized thioredoxin in the cytosol. Ribonucleoside-diphosphate reductase (CDP) (EC 1.17.4.1), encoded by k141_18_45 or k141_44_226 or (k141_44_226 and k141_44_228) or (k141_44_225 and k141_44_226 and k141_44_228). KEGG R02024; MetaNetX MNXR104064.
- CDP + Glutaredoxin (reduced) -> DCDP + Glutaredoxin (oxidized) + H2O in the cytosol. Ribonucleoside-diphosphate reductase (CDP) (glutaredoxin), encoded by k141_44_226 and k141_44_228. MetaNetX MNXR104065.
- ATP + DAMP <-> ADP + DADP in the cytosol. Deoxyadenylate kinase (EC 2.7.4.11, 2.7.4.13, 2.7.4.3), encoded by k141_47_27. Rhea 23100, 23101; KEGG R01547; MetaNetX MNXR96117.
- ATP + DADP <-> ADP + DATP in the cytosol. Nucleoside-diphosphate kinase (ATP:dADP) (EC 2.7.4.6), encoded by k141_47_27. Rhea 27674, 27675; KEGG R01137; MetaNetX MNXR101940.
- DATP + H2O + H+ -> DITP(4-) + Ammonium in the cytosol. DATP amine hydrolysis (spontaneous), spontaneous (no gene). MetaNetX MNXR97174.
- DITP(4-) + H2O -> DIMP C10H12N4O7P + H+ + Diphosphate in the cytosol. Nucleoside triphosphate pyrophosphorylase (ditp) (EC 3.6.1.-, 3.6.1.66), encoded by k141_19_36 or k141_39_84. Rhea 28342, 28343; KEGG R03531; MetaNetX MNXR102050.
- DIMP C10H12N4O7P + H2O -> Deoxyinosine + Phosphate in the cytosol. 5'-nucleotidase (dIMP), no gene assigned. Rhea 29383, 29384; MetaNetX MNXR102031.
- 2 GTP -> Cyclic diguanosine monophosphate + 2 Diphosphate in the cytosol. Diguanylate cyclase, encoded by k141_41_110 or k141_41_116 or k141_56_10 or k141_56_9. MetaNetX MNXR97353.
- GTP + 2 H2O -> GMP + 2 H+ + 2 Phosphate in the cytosol. GTP diphosphohydrolase (EC 3.6.1.5), encoded by k141_28_2. MetaNetX MNXR100458.
- ATP + GMP <-> ADP + GDP in the cytosol. Guanylate kinase (GMP:ATP) (EC 2.7.4.8), encoded by k141_54_32. Rhea 20780, 20781; KEGG R00332; MetaNetX MNXR100144.
- GTP + H2O + H+ -> Ammonium + XTP in the cytosol. GTP amine hydrolysis (spontaneous), spontaneous (no gene). MetaNetX MNXR100459.
- H2O + XTP -> H+ + Diphosphate + Xanthosine 5'-phosphate in the cytosol. Nucleoside triphosphate pyrophosphorylase (xtp) (EC 3.6.1.-, 3.6.1.66), encoded by k141_19_36 or k141_39_84. Rhea 28610, 28611; KEGG R02720; MetaNetX MNXR102051.
- Guanine + H2O + H+ -> Ammonium + Xanthine in the cytosol. Guanine deaminase (EC 3.5.4.3), encoded by k141_37_6. Rhea 14665, 14666; KEGG R01676; MetaNetX MNXR100464.
- 5-Phospho-alpha-D-ribose 1-diphosphate + Xanthine -> Diphosphate + Xanthosine 5'-phosphate in the cytosol. Xanthine phosphoribosyltransferase (EC 2.4.2.22, 2.4.2.8), encoded by k141_23_51 or k141_39_43. Rhea 10800, 10801; KEGG R02142; MetaNetX MNXR105243.
- Guanine + 5-Phospho-alpha-D-ribose 1-diphosphate -> GMP + Diphosphate in the cytosol. Guanine phosphoribosyltransferase (EC 2.4.2.22, 2.4.2.7, 2.4.2.8), encoded by k141_23_51 or k141_27_61. Rhea 25424, 25425; KEGG R01229; MetaNetX MNXR100409.
- H2O + Inosine -> Hypoxanthine + D-Ribose in the cytosol. Inosine hydrolase (EC 3.2.2.1, 3.2.2.2, 3.2.2.8), encoded by k141_54_62 or k141_56_1. Rhea 16657, 16658; KEGG R01770; MetaNetX MNXR100844.
- 5-Phosphoguanylyl(3->5)guanosine + H2O -> 2 GMP + H+ in the cytosol. Linear diguanylate phosphodiesterase, no gene assigned. MetaNetX MNXR101036.
- ATP + GDP <-> ADP + GTP in the cytosol. Nucleoside-diphosphate kinase (ATP:GDP) (EC 2.7.4.6), encoded by k141_47_27. Rhea 27686, 27687; KEGG R00330; MetaNetX MNXR96119.
- ATP + UDP <-> ADP + UTP in the cytosol. Nucleoside-diphosphate kinase (ATP:UDP) (EC 2.7.4.6), encoded by k141_47_27. Rhea 25098, 25099; KEGG R00156; MetaNetX MNXR101935.
- H2O + UTP -> H+ + Diphosphate + UMP in the cytosol. Nucleoside triphosphate pyrophosphorylase (utp) (EC 3.6.1.8, 3.6.1.9), encoded by k141_19_36 or k141_39_84. Rhea 29395, 29396; KEGG R00662; MetaNetX MNXR102055.
- Reduced thioredoxin + UTP -> DUTP + H2O + Oxidized thioredoxin in the cytosol. Ribonucleoside triphosphate reductase  UTP (EC 1.17.4.2), encoded by k141_18_45 or k141_41_25 or (k141_41_25 and k141_41_26). KEGG R02023; MetaNetX MNXR104079.
- Flavodoxin (reduced) - obsolete + UTP -> DUTP + Flavodoxin (oxidized) - obsolete + H2O in the cytosol. Ribonucleoside-triphosphate reductase (UTP) (flavodoxin), encoded by k141_41_25 or (k141_41_25 and k141_41_26). MetaNetX MNXR104080.
- ATP + H+ + Nicotinate D-ribonucleotide <-> Deamino-NAD+ + Diphosphate in the cytosol. Nicotinate-nucleotide adenylyltransferase (EC 2.7.7.1, 2.7.7.18), encoded by k141_29_72. Rhea 22860, 22861; KEGG R03005; MetaNetX MNXR101978.
- GTP + H2O -> GDP + H+ + Phosphate in the cytosol. Nucleoside-triphosphatase (GTP) (EC 3.6.1.15, 3.6.1.5, 3.6.5.1, 3.6.5.2, 3.6.5.3, 3.6.5.4, 3.6.5.5, 3.6.5.6), encoded by k141_28_137 or k141_29_139 or k141_47_13 or (k141_29_138 and k141_29_139). Rhea 19669, 19670; KEGG R00335; MetaNetX MNXR102043.
- GTP + H2O -> GMP + H+ + Diphosphate in the cytosol. Nucleoside triphosphate pyrophosphorylase (gtp) (EC 3.6.1.-, 3.6.1.8, 3.6.1.9), encoded by k141_19_36 or k141_39_84 or k141_44_122 or k141_44_226. Rhea 29391, 29392; KEGG R00426; MetaNetX MNXR102052.
- GTP + H2O -> Guanosine + Inorganic triphosphate in the cytosol. Nucleoside triphosphate tripolyhydrolase, encoded by k141_29_191. Rhea 30559, 30560; MetaNetX MNXR102058.
- H+ + Phosphoenolpyruvate + UDP -> Pyruvate + UTP in the cytosol. Pyruvate kinase(2) (EC 2.7.1.40), encoded by k141_29_31. KEGG R00659; MetaNetX MNXR103372.
- GDP + H+ + Phosphoenolpyruvate -> GTP + Pyruvate in the cytosol. Pyruvate kinase(3) (EC 2.7.1.40), encoded by k141_29_31. Rhea 30295, 30296; KEGG R00430; MetaNetX MNXR100460.
- ADP + Reduced thioredoxin -> DADP + H2O + Oxidized thioredoxin in the cytosol. Ribonucleoside-diphosphate reductase (ADP) (EC 1.17.4.1), encoded by k141_18_45 or k141_44_226 or (k141_44_226 and k141_44_228) or (k141_44_225 and k141_44_226 and k141_44_228). KEGG R02017; MetaNetX MNXR104060.
- ADP + Glutaredoxin (reduced) -> DADP + Glutaredoxin (oxidized) + H2O in the cytosol. Ribonucleoside-diphosphate reductase (ADP) (glutaredoxin), encoded by k141_44_226 and k141_44_228. MetaNetX MNXR104061.
- GDP + Reduced thioredoxin -> DGDP + H2O + Oxidized thioredoxin in the cytosol. Ribonucleoside-diphosphate reductase (GDP) (EC 1.17.4.1), encoded by k141_18_45 or k141_44_226 or (k141_44_226 and k141_44_228) or (k141_44_225 and k141_44_226 and k141_44_228). KEGG R02019; MetaNetX MNXR104062.
- ATP + DGMP <-> ADP + DGDP in the cytosol. Deoxyguanylate kinase (dGMP:ATP) (EC 2.7.4.12, 2.7.4.13, 2.7.4.8), encoded by k141_54_32. Rhea 12697, 12698; KEGG R02090; MetaNetX MNXR97320.
- ATP + DGDP <-> ADP + DGTP in the cytosol. Nucleoside-diphosphate kinase (ATP:dGDP) (EC 2.7.4.6), encoded by k141_47_27. Rhea 27690, 27691; KEGG R01857; MetaNetX MNXR96118.
- DGTP + H2O -> DGMP + H+ + Diphosphate in the cytosol. Nucleoside triphosphate pyrophosphorylase (dgtp) (EC 3.6.1.-, 3.6.1.19, 3.6.1.9), encoded by k141_19_36 or k141_39_84 or k141_44_122. Rhea 28362, 28363; KEGG R01855; MetaNetX MNXR102049.
- DGTP + H2O -> Deoxyguanosine + Inorganic triphosphate in the cytosol. Nucleoside triphosphate tripolyhydrolase (EC 3.1.5.1), encoded by k141_29_191. Rhea 15193, 15194; KEGG R01856; MetaNetX MNXR102057.
- GDP + Glutaredoxin (reduced) -> DGDP + Glutaredoxin (oxidized) + H2O in the cytosol. Ribonucleoside-diphosphate reductase (GDP) (glutaredoxin), encoded by k141_44_226 and k141_44_228. MetaNetX MNXR104063.
- Reduced thioredoxin + UDP -> DUDP + H2O + Oxidized thioredoxin in the cytosol. Ribonucleoside-diphosphate reductase (UDP) (EC 1.17.4.1), encoded by k141_18_45 or k141_44_226 or (k141_44_226 and k141_44_228) or (k141_44_225 and k141_44_226 and k141_44_228). KEGG R02018; MetaNetX MNXR104066.
- Glutaredoxin (reduced) + UDP -> DUDP + Glutaredoxin (oxidized) + H2O in the cytosol. Ribonucleoside-diphosphate reductase (UDP) (glutaredoxin), encoded by k141_44_226 and k141_44_228. MetaNetX MNXR104067.
- ATP + Reduced thioredoxin -> DATP + H2O + Oxidized thioredoxin in the cytosol. Ribonucleoside triphosphate reductase  ATP (EC 1.17.4.2), encoded by k141_18_45 or k141_41_25 or (k141_41_25 and k141_41_26). KEGG R02014; MetaNetX MNXR104070.
- ATP + Flavodoxin (reduced) - obsolete -> DATP + Flavodoxin (oxidized) - obsolete + H2O in the cytosol. Ribonucleoside-triphosphate reductase (ATP) (flavodoxin), encoded by k141_41_25 or (k141_41_25 and k141_41_26). MetaNetX MNXR104071.
- GTP + Reduced thioredoxin -> DGTP + H2O + Oxidized thioredoxin in the cytosol. Ribonucleoside triphosphate reductase  GTP (EC 1.17.4.2), encoded by k141_18_45 or k141_41_25 or (k141_41_25 and k141_41_26). KEGG R02020; MetaNetX MNXR104073.
- Flavodoxin (reduced) - obsolete + GTP -> DGTP + Flavodoxin (oxidized) - obsolete + H2O in the cytosol. Ribonucleoside-triphosphate reductase (GTP) (flavodoxin), encoded by k141_41_25 or (k141_41_25 and k141_41_26). MetaNetX MNXR104074.
- ATP + Thymidine -> ADP + DTMP + H+ in the cytosol. Thymidine kinase (ATP:thymidine) (EC 2.7.1.145, 2.7.1.21), encoded by k141_44_48. Rhea 19129, 19130; KEGG R01567; MetaNetX MNXR104885.
- H2O + Xanthosine -> D-Ribose + Xanthine in the cytosol. Xanthosine hydrolase (EC 3.2.2.1), encoded by k141_54_62. Rhea 27994, 27995; KEGG R02143; MetaNetX MNXR105245.

Genes: k141_28_97, k141_47_27, k141_39_29, k141_29_26, k141_29_30, k141_23_51, k141_27_61, k141_3_5, k141_37_6, k141_41_92, k141_27_53, k141_37_2, k141_54_32, k141_41_110, k141_41_116, k141_56_10, k141_56_9, k141_44_48, k141_44_108, k141_19_36, k141_28_3, k141_39_84, k141_28_2, k141_54_62, k141_56_1, k141_29_72, k141_28_137, k141_29_139, k141_47_13, k141_29_138, k141_19_37, k141_44_122, k141_44_226, k141_28_92, k141_29_191, k141_29_31, k141_18_45, k141_44_228, k141_44_225, k141_41_25, k141_41_26, k141_3_17, k141_27_109, k141_49_35, k141_39_43